Phosphatidylcholine Biosynthesis PC(15:0/22:0) (SMP0080505, PW081521)

Organism: Bos taurus
Category: Metabolite Pathway / Metabolic
Propagated by homology from SMP0014294

Summary
Phosphatidylcholines (PC) are a class of phospholipids that incorporate a phosphocholine headgroup into a diacylglycerol backbone. They are the most abundant phospholipid in eukaryotic cell membranes and has both structural and signalling roles. In eukaryotes, there exist two phosphatidylcholine biosynthesis pathways: the Kennedy pathway and the methylation pathway. The Kennedy pathway begins with the direct phosphorylation of free choline into phosphocholine followed by conversion into CDP-choline and subsequently phosphatidylcholine. It is the major synthesis route in animals. The methylation pathway involves the 3 successive methylations of phosphatidylethanolamine to form phosphatidylcholine. The first reaction of the Kennedy pathway involves the cytosol-localized enzyme choline/ethanolamine kinase catalyzing the conversion of choline into phosphocholine. Second, choline-phosphate cytidylyltransferase, localized to the endoplasmic reticulum membrane, catalyzes the conversion of phosphocholine to CDP-choline. Last, choline/ethanolaminephosphotransferase catalyzes phosphatidylcholine biosynthesis from CDP-choline. It requires either magnesium or manganese ions as cofactors. A parallel Kennedy pathway forms phosphatidylethanolamine from ethanolamine - the only difference being a different enzyme, ethanolamine-phosphate cytidylyltransferase, catalyzing the second step. Phosphatidylethanolamine is also synthesized from phosphatidylserine in the mitochondrial membrane by phosphatidylserine decarboxylase. Phosphatidylethanolamine funnels into the methylation pathway in which phosphatidylethanolamine N-methyltransferase (PEMT) then catalyzes three sequential N-methylation steps to convert phosphatidylethanolamine to phosphatidylcholine. PEMT uses S-adenosyl-L-methionine as a methyl donor.

Reactions
1. PS(15:0/22:0) => Carbon dioxide + PE(15:0/22:0); catalyst: Phosphatidylserine decarboxylase proenzyme, mitochondrial (PISD)
2. Transport: PE(15:0/22:0) [Mitochondrial Inner Membrane] => PE(15:0/22:0) [Mitochondrial membrane]
3. Transport: PE(15:0/22:0) [Endoplasmic Reticulum Membrane] => PE(15:0/22:0) [Mitochondrial membrane]
4. S-Adenosylmethionine + PE(15:0/22:0) => S-Adenosylhomocysteine + PE-NMe(15:0/22:0); catalyst: Phosphatidylethanolamine N-methyltransferase (PEMT)
5. PE-NMe(15:0/22:0) + S-Adenosylmethionine => S-Adenosylhomocysteine + PE-NMe2(15:0/22:0); catalyst: Phosphatidylethanolamine N-methyltransferase (PEMT); EC 2.1.1.71
6. PE-NMe2(15:0/22:0) + S-Adenosylmethionine => PC(15:0/22:0) + S-Adenosylhomocysteine; catalyst: Phosphatidylethanolamine N-methyltransferase (PEMT); EC 2.1.1.71
7. Transport: PC(15:0/22:0) [Endoplasmic Reticulum Membrane] => PC(15:0/22:0) [Mitochondrial membrane]
8. Ethanolamine + Adenosine triphosphate => Adenosine diphosphate + Hydrogen Ion + O-Phosphoethanolamine; catalyst: Choline kinase alpha (CHKA); EC 2.7.1.82
9. Cytidine triphosphate + O-Phosphoethanolamine => CDP-Ethanolamine + Pyrophosphate; catalyst: Ethanolamine-phosphate cytidylyltransferase (PCYT2); EC 2.7.7.14
10. DG(15:0/22:0/0:0) + CDP-Ethanolamine => Cytidine monophosphate + PE(15:0/22:0); catalyst: Ethanolaminephosphotransferase 1 (SELENOI)
11. Choline + Adenosine triphosphate => Adenosine diphosphate + Phosphorylcholine; catalyst: Choline kinase alpha (CHKA)
12. Cytidine triphosphate + Phosphorylcholine => CDP-Choline + Pyrophosphate; catalyst: Ethanolamine-phosphate cytidylyltransferase (PCYT2); EC 2.7.7.15
13. DG(15:0/22:0/0:0) + CDP-Choline => Cytidine monophosphate + PC(15:0/22:0) + Hydrogen Ion; catalyst: Ethanolaminephosphotransferase 1 (SELENOI)

Proteins
Phosphatidylethanolamine N-methyltransferase (PEMT, Q7YRH6); Phosphatidylserine decarboxylase proenzyme, mitochondrial (PISD, Q58DH2); Ethanolamine-phosphate cytidylyltransferase (PCYT2, Q5EA75); Choline kinase alpha (CHKA, F1MI39); Ethanolaminephosphotransferase 1 (SELENOI, Q17QM4)

Metabolites
Adenosine diphosphate; Adenosine triphosphate; CDP-Choline; CDP-Ethanolamine; Carbon dioxide; Choline; Cytidine monophosphate; Cytidine triphosphate; DG(15:0/22:0/0:0); Ethanolamine; Hydrogen Ion; O-Phosphoethanolamine; PC(15:0/22:0); PE(15:0/22:0); PE-NMe(15:0/22:0); PE-NMe2(15:0/22:0); PS(15:0/22:0); Phosphorylcholine; Pyrophosphate; S-Adenosylhomocysteine; S-Adenosylmethionine

References
PMID 16305752, PMID 19393038, PMID 6859873